One subsystem of bg11-EX_photon_e:95.61-wt_39Context_Model (extrevaro/e-merlin), a genome-scale metabolic model of an organism or community that the file does not name: 4 reactions and 4 genes.
The model file names no subsystems; reactions are grouped by the subsystem or pathway that their identifiers have in BiGG, VMH, KEGG or MetaCyc, so a group may be only a fragment of its pathway.

- ATP C10H12N5O13P3 + Acetate ⇌ ADP C10H12N5O10P2 + Acetyl phosphate in the cytosol. Acetate kinase (EC 2.7.2.1, 2.7.2.15), encoded by SGL_RS05025.
- Acetyl-CoA + Phosphate ⇌ CoA + Acetyl phosphate in the cytosol. Phosphotransacetylase (EC 2.3.1.8), encoded by SGL_RS07720.
- ATP C10H12N5O13P3 + CoA + Acetate → Diphosphate + Acetyl-CoA + AMP C10H12N5O7P in the cytosol. Acetyl-CoA synthetase (EC 6.2.1.1), encoded by SGL_RS15030.
- NAD+ + D-Lactate ⇌ H+ + NADH + Pyruvate in the cytosol. D-lactate dehydrogenase (EC 1.1.1.28), encoded by SGL_RS17385.

Subsystem: Pyruvate metabolism